Glycolysis/gluconeogenesis in Clostridiaceae nov ERR2221361
Subsystem of AGORA2 Clostridiaceae nov ERR2221361, a genome-scale metabolic model of Clostridiaceae nov ERR2221361, version 2.01. It holds 23 reactions and 21 genes.

reaction | equation | compartment | EC | gene rule | PMID
alcohol dehydrogenase (ethanol) | Ethanol + Nicotinamide adenine dinucleotide <-> Acetaldehyde + proton + Nicotinamide adenine dinucleotide - reduced | cytosol | 1.1.1.1, 1.1.1.71 | ERR2221361.contigs.RAST.CDS.2033 or ERR2221361.contigs.RAST.CDS.756 | -
Aldehyde Dehydrogenase (Acetaldehyde, NAD) | Acetaldehyde + Water + Nicotinamide adenine dinucleotide -> Acetate + 2 proton + Nicotinamide adenine dinucleotide - reduced | cytosol | 1.2.1.3, 1.2.1.5 | ERR2221361.contigs.RAST.CDS.2834 | -
Enolase | D-Glycerate 2-phosphate <-> Water + Phosphoenolpyruvate | cytosol | 4.2.1.11 | ERR2221361.contigs.RAST.CDS.3302 | -
Pyruvate Kinase | ADP + proton + Phosphoenolpyruvate -> ATP + Pyruvate | cytosol | 2.7.1.40 | ERR2221361.contigs.RAST.CDS.1262 | -
L-Lactate Dehydrogenase | L-lactate + Nicotinamide adenine dinucleotide <-> proton + Nicotinamide adenine dinucleotide - reduced + Pyruvate | cytosol | 1.1.1.27 | ERR2221361.contigs.RAST.CDS.3216 | -
Pyruvate,phosphate dikinase. | ATP + hydrogenphosphate + Pyruvate -> AMP + proton + Phosphoenolpyruvate + Diphosphate | cytosol | 2.7.9.1 | ERR2221361.contigs.RAST.CDS.2449 | -
Hexokinase (D-Glucose:ATP) | ATP + D-glucose -> ADP + D-Glucose 6-phosphate + proton | cytosol | 2.7.1.1, 2.7.1.2 | ERR2221361.contigs.RAST.CDS.2065 | -
alpha-D-Glucose 6-phosphate ketol-isomerase | D-Glucose 6-phosphate <-> beta-D-glucose 6-phosphate | cytosol | 5.3.1.9 | ERR2221361.contigs.RAST.CDS.425 | -
beta-D-Glucose 6-phosphate ketol-isomerase | beta-D-glucose 6-phosphate <-> D-Fructose 6-phosphate | cytosol | 5.3.1.9 | ERR2221361.contigs.RAST.CDS.425 | -
Phosphofructokinase | ATP + D-Fructose 6-phosphate -> ADP + D-Fructose 1,6-bisphosphate + proton | cytosol | 2.7.1.11 | ERR2221361.contigs.RAST.CDS.1908 or ERR2221361.contigs.RAST.CDS.1261 | -
Fructose-Bisphosphate Aldolase | D-Fructose 1,6-bisphosphate <-> Dihydroxyacetone phosphate + Glyceraldehyde 3-phosphate | cytosol | 4.1.2.13 | ERR2221361.contigs.RAST.CDS.3261 | -
Triose-Phosphate Isomerase | Dihydroxyacetone phosphate <-> Glyceraldehyde 3-phosphate | cytosol | 5.3.1.1 | ERR2221361.contigs.RAST.CDS.3300 | -
glyceraldehyde-3-phosphate dehydrogenase (NADP+) irreversible | Glyceraldehyde 3-phosphate + Water + Nicotinamide adenine dinucleotide phosphate -> 3-Phospho-D-glycerate + 2 proton + Nicotinamide adenine dinucleotide phosphate - reduced | cytosol | - | ERR2221361.contigs.RAST.CDS.15 | -
Phosphoglycerate Kinase | 3-Phospho-D-glycerate + ATP <-> 3-Phospho-D-glyceroyl phosphate + ADP | cytosol | 2.7.2.3 | ERR2221361.contigs.RAST.CDS.3299 | -
Glyceraldehyde-3-Phosphate Dehydrogenase | Glyceraldehyde 3-phosphate + Nicotinamide adenine dinucleotide + hydrogenphosphate <-> 3-Phospho-D-glyceroyl phosphate + proton + Nicotinamide adenine dinucleotide - reduced | cytosol | 1.2.1.12, 1.2.1.59 | ERR2221361.contigs.RAST.CDS.3195 or ERR2221361.contigs.RAST.CDS.3298 | -
Phosphoglycerate Mutase | D-Glycerate 2-phosphate <-> 3-Phospho-D-glycerate | cytosol | 5.4.2.1, 5.4.2.11, 5.4.2.12 | ERR2221361.contigs.RAST.CDS.3301 | -
Fructose-Bisphosphatase | D-Fructose 1,6-bisphosphate + Water -> D-Fructose 6-phosphate + hydrogenphosphate | cytosol | 3.1.3.11 | ERR2221361.contigs.RAST.CDS.600 | -
Glucose-6-Phosphate Isomerase | D-Glucose 6-phosphate <-> D-Fructose 6-phosphate | cytosol | 5.3.1.9 | ERR2221361.contigs.RAST.CDS.425 | -
Phosphoglucomutase | D-Glucose 1-phosphate <-> D-Glucose 6-phosphate | cytosol | 5.4.2.2, 5.4.2.5, 5.4.2.8 | - | -
ATPD-glucose 6-phosphotransferase | ATP + beta D-glucose -> ADP + beta-D-glucose 6-phosphate + proton | cytosol | 2.7.1.1 | ERR2221361.contigs.RAST.CDS.2065 | -
pyruvate dehydrogenase (dihydrolipoamide dehydrogenase) | dihydrolipoamide + Nicotinamide adenine dinucleotide -> proton + lipoamide + Nicotinamide adenine dinucleotide - reduced | cytosol | 1.8.1.4 | ERR2221361.contigs.RAST.CDS.2959 or ERR2221361.contigs.RAST.CDS.2694 | -
Phosphofructokinase | ATP + D-Tagatose 6-phosphate -> ADP + proton + D-Tagatose 1,6-biphosphate | cytosol | 2.7.1.11 | ERR2221361.contigs.RAST.CDS.1908 or ERR2221361.contigs.RAST.CDS.1261 | -
D-Glyceraldehyde:NAD+ Oxidoreductase Ec:1.2.1.3 | D-Glyceraldehyde + Water + Nicotinamide adenine dinucleotide <-> D-glycerate + 2 proton + Nicotinamide adenine dinucleotide - reduced | cytosol | 1.2.1.3 | ERR2221361.contigs.RAST.CDS.2834 | -

Genes: ERR2221361.contigs.RAST.CDS.2033, ERR2221361.contigs.RAST.CDS.756, ERR2221361.contigs.RAST.CDS.2834, ERR2221361.contigs.RAST.CDS.15, ERR2221361.contigs.RAST.CDS.3302, ERR2221361.contigs.RAST.CDS.3261, ERR2221361.contigs.RAST.CDS.600, ERR2221361.contigs.RAST.CDS.425, ERR2221361.contigs.RAST.CDS.3195, ERR2221361.contigs.RAST.CDS.3298, ERR2221361.contigs.RAST.CDS.2065, ERR2221361.contigs.RAST.CDS.3216, ERR2221361.contigs.RAST.CDS.2959, ERR2221361.contigs.RAST.CDS.2694, ERR2221361.contigs.RAST.CDS.1908, ERR2221361.contigs.RAST.CDS.1261, ERR2221361.contigs.RAST.CDS.3299, ERR2221361.contigs.RAST.CDS.3301, ERR2221361.contigs.RAST.CDS.2449, ERR2221361.contigs.RAST.CDS.1262, ERR2221361.contigs.RAST.CDS.3300